28132.5 (emmamglass/Bacterial_Pathogens_GENRE_Database): Citrate cycle (TCA cycle)
Organism: Prevotella melaninogenica
5 reactions and 11 genes.
The model file names no subsystems; reactions are grouped by the subsystem or pathway that their identifiers have in BiGG, VMH, KEGG or MetaCyc, so a group may be only a fragment of its pathway.
Identifiers like aoe:Clos_0588 are KEGG genes, often of other species, which seem to stand in for this genome's matching genes.

1. Complex_II, EC 1.3.5.1
   Q + Succinate <-> Fumarate + QH2  (cytosol)
   Genes: aoe:Clos_0588 or caba:SBC2_75270 or pmz:HMPREF0659_A5047 or pje:CRM71_00060 or pmz:HMPREF0659_A5048 or lct:BI355_0451

2. Fumarate Hydratase, EC 4.2.1.2
   L-Malate <-> H2O + Fumarate  (cytosol)
   Genes: pfus:ADJ77_10885

3. Malate Dehydrogenase (Nad), EC 1.1.1.299, 1.1.1.37
   L-Malate + NAD <-> Oxaloacetate + NADH + H+  (cytosol)
   Genes: pmz:HMPREF0659_A5283

4. Succinate Thiokinase, EC 6.2.1.5
   ATP + CoA + Succinate <-> ADP + Phosphate + Succinyl-CoA  (cytosol)
   Genes: pmz:HMPREF0659_A5761 or pfus:ADJ77_03245

5. Pyruvic Carboxylase, EC 6.4.1.1
   ATP + Pyruvate + H2CO3 -> ADP + Phosphate + Oxaloacetate + H+  (cytosol)
   Genes: pmz:HMPREF0659_A6986

Genes: aoe:Clos_0588, caba:SBC2_75270, pmz:HMPREF0659_A5047, pje:CRM71_00060, pmz:HMPREF0659_A5048, lct:BI355_0451, pmz:HMPREF0659_A5283, pmz:HMPREF0659_A5761, pfus:ADJ77_03245, pfus:ADJ77_10885, pmz:HMPREF0659_A6986